C_acetobutylicum (DriesClose/Validation-PaRMMoSaHN): cellulose degradation II (fungi)
Organism: an organism or community that the file does not name
17 reactions and 13 genes.

reaction | equation | compartment | EC | gene rule | PMID
cellobiose glucohydrolase | H2O + CELB -> 2 beta-D-Glucose | cytosol | 3.2.1.21 | BCPNCO_02160 or BCPNCO_03970 or BCPNCO_05680 or BCPNCO_05725 or BCPNCO_07340 or BCPNCO_07355 or BCPNCO_15145 or BCPNCO_19160 | -
cellobiose glucohydrolase | H2O + CELB -> 2 D-Glucose | cytosol | 3.2.1.21 | BCPNCO_02160 or BCPNCO_03970 or BCPNCO_05680 or BCPNCO_05725 or BCPNCO_07340 or BCPNCO_07355 or BCPNCO_15145 or BCPNCO_19160 | -
beta-glucosidase (methyl-alpha-D-glucoside) | H2O + alpha-Methyl-D-glucoside <-> D-Glucose + Methanol | cytosol | 3.2.1.21 | BCPNCO_02160 or BCPNCO_03970 or BCPNCO_05680 or BCPNCO_05725 or BCPNCO_07340 or BCPNCO_07355 or BCPNCO_15145 or BCPNCO_19160 | -
beta-glucosidase | H2O + beta-Methylglucoside <-> D-Glucose + Methanol | cytosol | 3.2.1.21 | BCPNCO_02160 or BCPNCO_03970 or BCPNCO_05680 or BCPNCO_05725 or BCPNCO_07340 or BCPNCO_07355 or BCPNCO_15145 or BCPNCO_19160 | -
beta-D-Glucosyl-2-coumarinate glucohydrolase | H2O + beta-D-Glucosyl-2-coumarinate -> D-Glucose + 2-Coumarinate | cytosol | 3.2.1.21 | BCPNCO_02160 or BCPNCO_03970 or BCPNCO_05680 or BCPNCO_05725 or BCPNCO_07340 or BCPNCO_07355 or BCPNCO_15145 or BCPNCO_19160 | -
D-Glucoside glucohydrolase | H2O + D-Glucoside -> D-Glucose + ROH | cytosol | 3.2.1.21 | BCPNCO_02160 or BCPNCO_03970 or BCPNCO_05680 or BCPNCO_05725 or BCPNCO_07340 or BCPNCO_07355 or BCPNCO_15145 or BCPNCO_19160 | -
Cyanoglycoside glucohydrolase | H2O + Cyanoglycoside -> D-Glucose + Cyanohydrin | cytosol | 3.2.1.21 | BCPNCO_02160 or BCPNCO_03970 or BCPNCO_05680 or BCPNCO_05725 or BCPNCO_07340 or BCPNCO_07355 or BCPNCO_15145 or BCPNCO_19160 | -
cellobiose glucohydrolase | H2O + beta-Cellobiose -> 2 beta-D-Glucose | cytosol | 3.2.1.21 | BCPNCO_02160 or BCPNCO_03970 or BCPNCO_05680 or BCPNCO_05725 or BCPNCO_07340 or BCPNCO_07355 or BCPNCO_15145 or BCPNCO_19160 | -
cellobiose glucohydrolase | H2O + alpha-Cellobiose -> 2 ALPHA-D-GLUCOSE | cytosol | 3.2.1.21 | BCPNCO_02160 or BCPNCO_03970 or BCPNCO_05680 or BCPNCO_05725 or BCPNCO_07340 or BCPNCO_07355 or BCPNCO_15145 or BCPNCO_19160 | -
Cyanoglycoside glucohydrolase | H2O + Cyanoglycoside -> beta-D-Glucose + Cyanohydrin | cytosol | 3.2.1.21 | BCPNCO_02160 or BCPNCO_03970 or BCPNCO_05680 or BCPNCO_05725 or BCPNCO_07340 or BCPNCO_07355 or BCPNCO_15145 or BCPNCO_19160 | -
Cyanoglycoside glucohydrolase | H2O + Cyanoglycoside -> Cyanohydrin + ALPHA-D-GLUCOSE | cytosol | 3.2.1.21 | BCPNCO_02160 or BCPNCO_03970 or BCPNCO_05680 or BCPNCO_05725 or BCPNCO_07340 or BCPNCO_07355 or BCPNCO_15145 or BCPNCO_19160 | -
beta-D-Glucosyl-2-coumarinate glucohydrolase | H2O + beta-D-Glucosyl-2-coumarinate -> beta-D-Glucose + 2-Coumarinate | cytosol | 3.2.1.21 | BCPNCO_02160 or BCPNCO_03970 or BCPNCO_05680 or BCPNCO_05725 or BCPNCO_07340 or BCPNCO_07355 or BCPNCO_15145 or BCPNCO_19160 | -
beta-D-Glucosyl-2-coumarinate glucohydrolase | H2O + beta-D-Glucosyl-2-coumarinate -> 2-Coumarinate + ALPHA-D-GLUCOSE | cytosol | 3.2.1.21 | BCPNCO_02160 or BCPNCO_03970 or BCPNCO_05680 or BCPNCO_05725 or BCPNCO_07340 or BCPNCO_07355 or BCPNCO_15145 or BCPNCO_19160 | -
1,4-beta-D-Glucan glucohydrolase | H2O + Cellulose -> beta-D-Glucose | cytosol | 3.2.1.21 | BCPNCO_02160 or BCPNCO_03970 or BCPNCO_05680 or BCPNCO_05725 or BCPNCO_07340 or BCPNCO_07355 or BCPNCO_15145 or BCPNCO_19160 | -
Exo-cellulase | H2O + 4 Cellulose -> Cellotetraose | extracellular space | 3.2.1.4 | BCPNCO_03055 or BCPNCO_04380 or BCPNCO_04385 or BCPNCO_04820 or BCPNCO_17725 | -
Exo-cellobiohydrolase | H2O + Cellotetraose -> 2 CELB | extracellular space | 3.2.1.91 | BCPNCO_02160 or BCPNCO_03970 or BCPNCO_05725 or BCPNCO_07340 or BCPNCO_07355 or BCPNCO_15145 or BCPNCO_19160 | -
Extracellular cellulose degradation | 499 H2O + Cellulose-e0 -> 500 D-Glucose | extracellular space | 3.2.1.21 | BCPNCO_02160 or BCPNCO_03970 or BCPNCO_05680 or BCPNCO_05725 or BCPNCO_07340 or BCPNCO_07355 or BCPNCO_15145 or BCPNCO_19160 | -